A KEGG organism pathway
Organism: Acinetobacter baumannii AB030 (Prokaryotes > Bacteria > other Gammaproteobacteria > Acinetobacter)
The steps and any description are KEGG's general ones. This genome's genes are matched to them by orthology.

Reaction sequence 1:
1) Acetyl-CoA <=> Acetyl phosphate. Acetyl-CoA + Orthophosphate <=> CoA + Acetyl phosphate (R00230, EC 2.3.1.8). Catalysed by phosphate acetyltransferase: IX87_17010.
2) Acetyl phosphate <=> Acetate. ATP + Acetate <=> ADP + Acetyl phosphate (R00315, EC 2.7.2.1). Catalysed by acetate kinase: IX87_17015.

Reaction sequence 2 (genes listed for only part of it):
1) Acetyl-CoA => Pyruvate. Reaction R01196 or R10866. No gene is listed for this step.
2) Pyruvate => Phosphoenolpyruvate. ATP + Pyruvate + H2O <=> AMP + Phosphoenolpyruvate + Orthophosphate (R00199, EC 2.7.9.2). Catalysed by pyruvate, water dikinase: IX87_06810.
3) Phosphoenolpyruvate => Oxaloacetate. Orthophosphate + Oxaloacetate <=> H2O + Phosphoenolpyruvate + CO2 (R00345, EC 4.1.1.31). Catalysed by phosphoenolpyruvate carboxylase: IX87_14290.
4) Oxaloacetate => (S)-Malate. (S)-Malate + NAD+ <=> Oxaloacetate + NADH + H+ (R00342, EC 1.1.1.37). Catalysed by malate dehydrogenase: IX87_11825.
5) (S)-Malate <=> Fumarate. (S)-Malate <=> Fumarate + H2O (R01082, EC 4.2.1.2). Catalysed by fumarate hydratase, class I: IX87_17005; fumarate hydratase, class II: IX87_21745.
6) Fumarate <=> Succinate. Quinone + Succinate <=> Hydroquinone + Fumarate (R02164, EC 1.3.5.1). Catalysed by succinate dehydrogenase flavoprotein subunit: IX87_10110; succinate dehydrogenase iron-sulfur subunit: sdhB (IX87_10105); succinate dehydrogenase cytochrome b subunit: IX87_10120; succinate dehydrogenase membrane anchor subunit: IX87_10115.
7) Succinate => Succinyl-CoA. ATP + Succinate + CoA <=> ADP + Orthophosphate + Succinyl-CoA (R00405, EC 6.2.1.5). Catalysed by succinyl-CoA synthetase alpha subunit: IX87_10080; succinyl-CoA synthetase beta subunit: sucC (IX87_10085).
8) Succinyl-CoA => 2-Oxoglutarate. Reaction R01197. No gene is listed for this step.
9) 2-Oxoglutarate => Isocitrate. Isocitrate + NADP+ <=> 2-Oxoglutarate + CO2 + NADPH + H+ (R00267, EC 1.1.1.42). Catalysed by isocitrate dehydrogenase: IX87_09050, IX87_09060.
10) Isocitrate => cis-Aconitate. Isocitrate <=> cis-Aconitate + H2O (R01900, EC 4.2.1.3). Catalysed by aconitate hydratase: IX87_17285; aconitate hydratase 2 / 2-methylisocitrate dehydratase: IX87_06625.
11) cis-Aconitate => Citrate. Citrate <=> cis-Aconitate + H2O (R01325, EC 4.2.1.3). Catalysed by aconitate hydratase: IX87_17285; aconitate hydratase 2 / 2-methylisocitrate dehydratase: IX87_06625.
12) Citrate => (3S)-Citryl-CoA. Reaction R01322. No gene is listed for this step.
13) (3S)-Citryl-CoA => Oxaloacetate + Acetyl-CoA. Reaction R00354. No gene is listed for this step.

Further reactions:
Acetyl-CoA => Malonyl-CoA. ATP + Acetyl-CoA + HCO3- <=> ADP + Orthophosphate + Malonyl-CoA (R00742, EC 6.4.1.2). Catalysed by acetyl-CoA carboxylase, biotin carboxylase subunit: IX87_21905; acetyl-CoA carboxylase carboxyl transferase subunit alpha: IX87_17540; acetyl-CoA carboxylase carboxyl transferase subunit beta: IX87_11230; acetyl-CoA carboxylase biotin carboxyl carrier protein: IX87_21900.
Acetoacetyl-CoA => Acetyl-CoA. 2 Acetyl-CoA <=> CoA + Acetoacetyl-CoA (R00238, EC 2.3.1.9). Catalysed by acetyl-CoA C-acetyltransferase: IX87_06265, IX87_11095, IX87_11140, IX87_19550.
10-Formyltetrahydrofolate => 5,10-Methenyltetrahydrofolate. 5,10-Methenyltetrahydrofolate + H2O <=> 10-Formyltetrahydrofolate + H+ (R01655, EC 3.5.4.9). Catalysed by methylenetetrahydrofolate dehydrogenase (NADP+) / methenyltetrahydrofolate cyclohydrolase: IX87_09915.
5,10-Methenyltetrahydrofolate => 5,10-Methylenetetrahydrofolate. 5,10-Methylenetetrahydrofolate + NADP+ <=> 5,10-Methenyltetrahydrofolate + NADPH (R01220, EC 1.5.1.5). Catalysed by methylenetetrahydrofolate dehydrogenase (NADP+) / methenyltetrahydrofolate cyclohydrolase: IX87_09915.
5,10-Methylenetetrahydrofolate => 5-Methyltetrahydrofolate. 5-Methyltetrahydrofolate + NAD+ <=> 5,10-Methylenetetrahydrofolate + NADH + H+ (R07168, EC 1.5.1.54). Catalysed by methylenetetrahydrofolate reductase (NADH): IX87_08050, IX87_20330.
Acetate => Acetyl-CoA. ATP + Acetate + CoA <=> AMP + Diphosphate + Acetyl-CoA (R00235, EC 6.2.1.1). Catalysed by acetyl-CoA synthetase: IX87_06725, IX87_13560, IX87_15105.

Name of this pathway: Carbon fixation pathways in prokaryotes - Acinetobacter baumannii AB030
KEGG pathway abau00720
Class: Metabolism > Energy metabolism

Modules complete in this genome:
Phosphate acetyltransferase-acetate kinase pathway, acetyl-CoA => acetate (M00579)
